A KEGG organism pathway
Organism: Leishmania sp. Ghana 2012 LV757 (Eukaryotes > Protists > Euglenozoa > Kinetoplasts)
Genes are placed on KEGG's reference pathway by orthology. The organism may not use every step.

Reaction sequence 1:
1) Propanoyl-CoA => (S)-Methylmalonyl-CoA. ATP + Propanoyl-CoA + HCO3- <=> ADP + Orthophosphate + (S)-Methylmalonyl-CoA (R01859, EC 6.4.1.3). Catalysed by propionyl-CoA carboxylase alpha subunit: GH5_08468 (94183669); propionyl-CoA carboxylase beta subunit: GH5_03910 (94179366).
2) (S)-Methylmalonyl-CoA => (R)-Methylmalonyl-CoA. (R)-Methylmalonyl-CoA <=> (S)-Methylmalonyl-CoA (R02765, EC 5.1.99.1). Catalysed by methylmalonyl-CoA/ethylmalonyl-CoA epimerase: GH5_04999 (94180410).
3) (R)-Methylmalonyl-CoA <=> Succinyl-CoA (R00833, EC 5.4.99.2). Catalysed by methylmalonyl-CoA mutase: GH5_04501 (94179933).

Reaction sequence 2 (genes listed for only part of it):
1) Acetyl-CoA + Oxaloacetate <=> Citrate. Citrate + CoA <=> Acetyl-CoA + H2O + Oxaloacetate (R00351, EC 2.3.3.1). Catalysed by citrate synthase: GH5_07085 (94182353), GH5_07086 (94182354).
2) Citrate <=> cis-Aconitate. Citrate <=> cis-Aconitate + H2O (R01325, EC 4.2.1.3). Catalysed by aconitate hydratase: GH5_07065 (94182333).
3) cis-Aconitate <=> Isocitrate. Isocitrate <=> cis-Aconitate + H2O (R01900, EC 4.2.1.3). Catalysed by aconitate hydratase: GH5_07065.
4) Isocitrate => Glyoxylate. Reaction R00479. No gene is listed for this step.
5) Acetyl-CoA + Glyoxylate => (S)-Malate. Reaction R00472 or R00473 then R10612. No gene is listed for this step.
6) (S)-Malate <=> Oxaloacetate. (S)-Malate + NAD+ <=> Oxaloacetate + NADH + H+ (R00342, EC 1.1.1.37). Catalysed by malate dehydrogenase: GH5_04181 (94179630); malate dehydrogenase: GH5_01759 (94177322), GH5_01760 (94177323), GH5_01761 (94177324), GH5_01762 (94177325), GH5_07413 (94182666).

Further reactions:
(2S)-Ethylmalonyl-CoA <=> (2R)-Ethylmalonyl-CoA (R09979, EC 5.1.99.1). Catalysed by methylmalonyl-CoA/ethylmalonyl-CoA epimerase: GH5_04999.
Glycine => L-Serine. 5,10-Methylenetetrahydrofolate + Glycine + H2O <=> Tetrahydrofolate + L-Serine (R00945, EC 2.1.2.1). Catalysed by glycine hydroxymethyltransferase: GH5_04125 (94179576), GH5_05655 (94181013).
Glycine => Ammonia. Glycine + Tetrahydrofolate + NAD+ <=> 5,10-Methylenetetrahydrofolate + Ammonia + CO2 + NADH + H+ (R01221, EC 1.4.1.27). Catalysed by glycine cleavage system P protein (glycine dehydrogenase): GH5_05000 (94180411); dihydrolipoyl dehydrogenase: GH5_01626 (94177205), GH5_01643 (94177220), GH5_01656 (94177232), GH5_03317 (94178805), GH5_03755 (94179218); glycine cleavage system T protein (aminomethyltransferase): GH5_00419 (94176064); glycine cleavage system H protein: GH5_01276 (94176883).
L-Glutamate => L-Glutamine. ATP + L-Glutamate + Ammonia <=> ADP + Orthophosphate + L-Glutamine (R00253, EC 6.3.1.2). Catalysed by glutamine synthetase: GH5_08078 (94183294).
D-Glycerate <=> 2-Hydroxy-3-oxopropanoate. D-Glycerate + NAD+ <=> 2-Hydroxy-3-oxopropanoate + NADH + H+ (R01745, EC 1.1.1.60). Catalysed by 2-hydroxy-3-oxopropionate reductase: GH5_02574 (94178082).
D-Glycerate <=> 2-Hydroxy-3-oxopropanoate. D-Glycerate + NADP+ <=> 2-Hydroxy-3-oxopropanoate + NADPH + H+ (R01747, EC 1.1.1.60). Catalysed by 2-hydroxy-3-oxopropionate reductase: GH5_02574.
Acetate => Acetyl-CoA. ATP + Acetate + CoA <=> AMP + Diphosphate + Acetyl-CoA (R00235, EC 6.2.1.1). Catalysed by acetyl-CoA synthetase: GH5_05374 (94180749), GH5_05404 (94180779).

This pathway is Glyoxylate and dicarboxylate metabolism - Leishmania sp. Ghana 2012 LV757.
KEGG pathway leis00630
Class: Metabolism > Carbohydrate metabolism

Modules complete in this genome:
Propanoyl-CoA metabolism, propanoyl-CoA => succinyl-CoA (M00741)
Glycine cleavage system (M00621)
